One subsystem of Gut microbiome atlas model msp_1634, a genome-scale metabolic model of Slackia piriformis (metagenomic species pangenome msp_1634): 5 reactions.
The model file names no subsystems; reactions are grouped by the subsystem or pathway that their identifiers have in BiGG, VMH, KEGG or MetaCyc, so a group may be only a fragment of its pathway.

reaction | equation | compartment | EC | gene rule | PMID
Propinol adenylate:CoA ligase (AMP-forming) | CoA + Propionyladenylate -> AMP + Propionyl-CoA | cytosol | 6.2.1.1, 6.2.1.17 | - | -
Propanoyl-CoA:(acceptor) 2,3-oxidoreductase | Propionyl-CoA + Electron-transferring flavoprotein <-> Acrylyl-CoA + Reduced electron-transferring flavoprotein | cytosol | 1.3.99.3 | - | -
2-Hydroxybutyrate:NAD+ oxidoreductase | NADH + H+ + 2-Oxobutyrate -> NAD + 2-Hydroxybutyrate | cytosol | 1.1.1.27 | - | -
Glycerone-phosphate phospho-lyase | Glycerone-phosphate -> Phosphate + H+ + 2-Oxopropanal | cytosol | 4.2.3.3 | - | -
Propanoate:CoA ligase (AMP-forming) | PPi + Propionyladenylate -> ATP + H+ + Propionate | cytosol | 6.2.1.1, 6.2.1.17 | - | -

Subsystem: Propanoate metabolism